One subsystem of bin10.mdl (vicru93/Community-scale-metabolic-modelling-in-AD), a genome-scale metabolic model of an organism or community that the file does not name: 12 reactions and 27 genes.
The model file names no subsystems; reactions are grouped by the subsystem or pathway that their identifiers have in BiGG, VMH, KEGG or MetaCyc, so a group may be only a fragment of its pathway.

- ATP + Oxaloacetate → ADP + CO2 + Phosphoenolpyruvate in the cytosol. ATP:oxaloacetate carboxy-lyase (transphosphorylating;phosphoenolpyruvate-forming) (EC 4.1.1.49), encoded by bin10.fa_assembly.RAST.CDS.1959 and bin10.fa_assembly.RAST.CDS.1959_mRNA.
- ADP + Phosphoenolpyruvate + H+ → ATP + Pyruvate in the cytosol. ATP:pyruvate 2-O-phosphotransferase (EC 2.7.1.40), encoded by bin10.fa_assembly.RAST.CDS.958 and bin10.fa_assembly.RAST.CDS.958_mRNA.
- NAD + L-Lactate ⇌ NADH + Pyruvate + H+ in the cytosol. (S)-Lactate:NAD+ oxidoreductase (EC 1.1.1.27), encoded by bin10.fa_assembly.RAST.CDS.525_mRNA and bin10.fa_assembly.RAST.CDS.525.
- Pyruvate + TPP + H+ → CO2 + 2-Hydroxyethyl-ThPP in the cytosol. pyruvate:thiamin diphosphate acetaldehydetransferase (decarboxylating) (EC 4.1.1.1, 1.2.4.1, 2.2.1.6), encoded by (bin10.fa_assembly.RAST.CDS.279_mRNA and bin10.fa_assembly.RAST.CDS.279) or (bin10.fa_assembly.RAST.CDS.280 and bin10.fa_assembly.RAST.CDS.280_mRNA and bin10.fa_assembly.RAST.CDS.1511 and bin10.fa_assembly.RAST.CDS.1511_mRNA).
- 2-Phospho-D-glycerate ⇌ H2O + Phosphoenolpyruvate in the cytosol. 2-phospho-D-glycerate hydro-lyase (phosphoenolpyruvate-forming) (EC 4.2.1.11), encoded by bin10.fa_assembly.RAST.CDS.396_mRNA and bin10.fa_assembly.RAST.CDS.396.
- NAD + Phosphate + Glyceraldehyde3-phosphate ⇌ NADH + H+ + 1,3-Bisphospho-D-glycerate in the cytosol. D-Glyceraldehyde-3-phosphate:NAD+ oxidoreductase(phosphorylating) (EC 1.2.1.12, 1.2.1.59), encoded by bin10.fa_assembly.RAST.CDS.1682_mRNA and bin10.fa_assembly.RAST.CDS.1682.
- ATP + 3-Phosphoglycerate ⇌ ADP + 1,3-Bisphospho-D-glycerate in the cytosol. ATP:3-phospho-D-glycerate 1-phosphotransferase (EC 2.7.2.3), encoded by bin10.fa_assembly.RAST.CDS.1249 and bin10.fa_assembly.RAST.CDS.1249_mRNA.
- Glyceraldehyde3-phosphate ⇌ Glycerone-phosphate in the cytosol. D-glyceraldehyde-3-phosphate aldose-ketose-isomerase (EC 5.3.1.1), encoded by bin10.fa_assembly.RAST.CDS.1248 and bin10.fa_assembly.RAST.CDS.1248_mRNA.
- ADPglucose + glycogen(n-1) ⇌ ADP + Glycogen in the cytosol. glycogen synthase (ADPGlc) (EC 2.4.1.21), encoded by bin10.fa_assembly.RAST.CDS.1722_mRNA and bin10.fa_assembly.RAST.CDS.1722.
- 2-Phospho-D-glycerate ⇌ 3-Phosphoglycerate in the cytosol. 2-Phospho-D-glycerate 2,3-phosphomutase (EC 5.4.2.11, 5.4.2.12, 5.4.2.1), encoded by bin10.fa_assembly.RAST.CDS.1247 and bin10.fa_assembly.RAST.CDS.1247_mRNA.
- NAD + Ethanol ⇌ NADH + H+ + Acetaldehyde in the cytosol. Ethanol:NAD+ oxidoreductase (EC 1.1.1.1, 1.1.1.71), encoded by bin10.fa_assembly.RAST.CDS.276.
- D-glucose-6-phosphate ⇌ D-fructose-6-phosphate in the cytosol. D-glucose-6-phosphate aldose-ketose-isomerase (EC 5.3.1.9), encoded by bin10.fa_assembly.RAST.CDS.1801_mRNA and bin10.fa_assembly.RAST.CDS.1801.

Genes: bin10.fa_assembly.RAST.CDS.1959, bin10.fa_assembly.RAST.CDS.1959_mRNA, bin10.fa_assembly.RAST.CDS.958, bin10.fa_assembly.RAST.CDS.958_mRNA, bin10.fa_assembly.RAST.CDS.1682_mRNA, bin10.fa_assembly.RAST.CDS.1682, bin10.fa_assembly.RAST.CDS.525_mRNA, bin10.fa_assembly.RAST.CDS.525, bin10.fa_assembly.RAST.CDS.1248, bin10.fa_assembly.RAST.CDS.1248_mRNA, bin10.fa_assembly.RAST.CDS.1722_mRNA, bin10.fa_assembly.RAST.CDS.1722, bin10.fa_assembly.RAST.CDS.1249, bin10.fa_assembly.RAST.CDS.1249_mRNA, bin10.fa_assembly.RAST.CDS.1247, bin10.fa_assembly.RAST.CDS.1247_mRNA, bin10.fa_assembly.RAST.CDS.276, bin10.fa_assembly.RAST.CDS.279_mRNA, bin10.fa_assembly.RAST.CDS.279, bin10.fa_assembly.RAST.CDS.280, bin10.fa_assembly.RAST.CDS.280_mRNA, bin10.fa_assembly.RAST.CDS.1511, bin10.fa_assembly.RAST.CDS.1511_mRNA, bin10.fa_assembly.RAST.CDS.396_mRNA, bin10.fa_assembly.RAST.CDS.396, bin10.fa_assembly.RAST.CDS.1801_mRNA, bin10.fa_assembly.RAST.CDS.1801

Subsystem: Glycolysis / Gluconeogenesis